Gut microbiome atlas model msp_0215: Ubiquinone and other terpenoid-quinone biosynthesis
Organism: Dialister sp. Marseille-P5638 & CAG:357 (metagenomic species pangenome msp_0215)
7 reactions.
The model file names no subsystems; reactions are grouped by the subsystem or pathway that their identifiers have in BiGG, VMH, KEGG or MetaCyc, so a group may be only a fragment of its pathway.

- 2-Oxoglutarate + L-Tyrosine <=> L-Glutamate + p-hydroxyphenylpyruvate in the cytosol. L-Tyrosine:2-oxoglutarate aminotransferase (EC 2.6.1.1, 2.6.1.1, 2.6.1.9, 2.6.1.5, 2.6.1.57, 2.6.1.9), no gene assigned.
- SHCHC => H2O + Succinylbenzoate in the cytosol. O-succinylbenzoate-CoA synthase (EC 4.2.1.-, 4.2.1.113), no gene assigned.
- S-Adenosyl-L-methionine + 2-Octaprenyl-6-methoxy-1,4-benzoquinone => S-Adenosyl-homocysteine + H+ + 2-Octaprenyl-3-methyl-6-methoxy-1,4-benzoquinone in the cytosol. rxn03397 (EC 2.1.1.-), no gene assigned.
- S-Adenosyl-L-methionine + Demethylphylloquinone => S-Adenosyl-homocysteine + H+ + Vitamin K1 in the cytosol. rxn04674 (EC 2.1.1.-), no gene assigned.
- S-Adenosyl-L-methionine + gamma-Tocopherol => S-Adenosyl-homocysteine + H+ + Vitamin E in the cytosol. S-adenosyl-L-methionine:gamma-tocopherol 5-O-methyltransferase (EC 2.1.1.95), no gene assigned.
- S-Adenosyl-L-methionine + H+ + 2dmmq7 => S-Adenosyl-homocysteine + mql7 in the cytosol. s-adenosylmethione:2-demethylmenaquinol methyltransferase (EC 2.1.1.-), no gene assigned.
- S-Adenosyl-L-methionine + delta-Tocopherol => S-Adenosyl-homocysteine + H+ + beta-Tocopherol in the cytosol. rxn07335 (EC 2.1.1.95), no gene assigned.